P.putidaF1_draft.xml (federatedcloud/DouglasMetabolicModels): Aminosugar Metabolism
Organism: an organism or community that the file does not name
4 reactions and 3 genes.

1. glucosamine 1 phosphate N acetyltransferase, EC 2.3.1.157
   Acetyl CoA + D Glucosamine 1 phosphate -> N Acetyl D glucosamine 1 phosphate + CoA + H  (cytosol)
   Genes: Pput_5293

2. UDP N acetylglucosamine diphosphorylase, EC 2.7.7.23
   N Acetyl D glucosamine 1 phosphate + H + UTP -> Diphosphate + UDP N acetyl D glucosamine  (cytosol)
   Genes: Pput_5293

3. UDP N acetylglucosamine 1 carboxyvinyltransferase, EC 2.5.1.7
   Phosphoenolpyruvate + UDP N acetyl D glucosamine -> Phosphate + UDP N acetyl 3 O 1 carboxyvinyl D glucosamine  (cytosol)
   Genes: Pput_1003

4. UDP N acetylenolpyruvoylglucosamine reductase, EC 1.1.1.158
   H + Nicotinamide adenine dinucleotide phosphate reduced + UDP N acetyl 3 O 1 carboxyvinyl D glucosamine -> NADP+ + UDP N acetylmuramate  (cytosol)
   Genes: Pput_3810

Genes: Pput_5293, Pput_1003, Pput_3810